1031746.3 (emmamglass/PATHGENN): Riboflavin metabolism
Organism: Campylobacter hyointestinalis subsp. hyointestinalis LMG 9260
8 reactions and 7 genes.
The model file names no subsystems; reactions are grouped by the subsystem or pathway that their identifiers have in BiGG, VMH, KEGG or MetaCyc, so a group may be only a fragment of its pathway.
Identifiers like chyo:CHH_1621 are KEGG genes, often of other species, which seem to stand in for this genome's matching genes.

1. GTP 7,8-8,9-dihydrolase (diphosphate-forming) (rxn32287_c), EC 3.5.4.25
   3 H2O + GTP -> PPi + Formate + 2,5-Diamino-6-(5'-phosphoribosylamino)-4-pyrimidineone + 3 H+  (cytosol)
   Genes: chyo:CHH_1621 or chyo:CHH_0904

2. 2,5-Diamino-6-hydroxy-4-(5-phosphoribosylamino)-pyrimidine 2-aminohydrolase (rxn32932_c), EC 3.5.4.26
   H2O + H+ + 2,5-Diamino-6-(5'-phosphoribosylamino)-4-pyrimidineone -> 5-Amino-6--5-phosphoribosylaminouracil + NH3  (cytosol)
   Genes: chyo:CHH_1525

3. 5-Amino-6-(5-Phosphoribitylamino)Uracil:Nadp+ 1'-Oxidoreductase (rxn33143_c), EC 1.1.1.193
   5-Amino-6--5-phosphoribitylaminouracil + NADP <-> NADPH + H+ + 5-Amino-6--5-phosphoribosylaminouracil  (cytosol)
   Genes: chyo:CHH_1525

4. 3,4-Dihydroxy-2-butanone 4-phosphate synthase (rxn32814_c), EC 4.1.99.12
   D-Ribulose5-phosphate -> Formate + H+ + 3-4-dihydroxy-2-butanone4-phosphate  (cytosol)
   Genes: chyo:CHH_0904

5. 5-amino-6-(D-ribitylamino)uracil butanedionetransferase (rxn32021_c), EC 2.5.1.78
   4--1-D-Ribitylamino-5-aminouracil + 3-4-dihydroxy-2-butanone4-phosphate -> 6-7-Dimethyl-8--1-D-ribityllumazine + 2 H2O + Phosphate + H+  (cytosol)
   Genes: chyo:CHH_1340

6. 6,7-Dimethyl-8-(1-D-ribityl)lumazine:6,7-dimethyl-8-(1-D-ribityl) (rxn32591_c), EC 2.5.1.9
   H+ + 2 6-7-Dimethyl-8--1-D-ribityllumazine -> Riboflavin + 4--1-D-Ribitylamino-5-aminouracil  (cytosol)
   Genes: chyo:CHH_0316

7. ATP:riboflavin 5'-phosphotransferase (rxn32424_c), EC 2.7.1.26
   Riboflavin + ATP <-> ADP + FMN  (cytosol)
   Genes: chyo:CHH_0650 or sbr:SY1_23010

8. ATP:FMN adenylyltransferase (rxn33129_c), EC 2.7.7.2
   ATP + FMN -> PPi + FAD  (cytosol)
   Genes: chyo:CHH_0650 or sbr:SY1_23010

Genes: chyo:CHH_1621, chyo:CHH_0904, chyo:CHH_1340, chyo:CHH_1525, chyo:CHH_0650, sbr:SY1_23010, chyo:CHH_0316